One subsystem of iML1515_bdo_production (SystemsBioinformatics/CatProductsAnalysis), a genome-scale metabolic model of Escherichia coli str. K-12 substr. MG1655: 4 reactions and 2 genes.
The model file names no subsystems; reactions are grouped by the subsystem or pathway that their identifiers have in BiGG, VMH, KEGG or MetaCyc, so a group may be only a fragment of its pathway.

reaction | equation | compartment | EC | gene rule | PMID
DsbA protein reoxidation reaction (aerobic) | Periplasmic protein disulfide isomerase I (reduced) [periplasm] + Ubiquinone-8 [cytosol] → Periplasmic protein disulfide isomerase I (oxidized) [periplasm] + Ubiquinol-8 [cytosol] | several | - | dsbB [b1185] and dsbA [b3860] | -
DsbA protein reoxidation reaction (anaerobic) | Periplasmic protein disulfide isomerase I (reduced) [periplasm] + Menaquinone 8 [cytosol] → Periplasmic protein disulfide isomerase I (oxidized) [periplasm] + Menaquinol 8 [cytosol] | several | - | dsbB [b1185] and dsbA [b3860] | -
14BDOtpp | 14bdo [cytosol] → 14bdo [periplasm] | several | - | - | -
14BDOtex | 14bdo [periplasm] → 14bdo [extracellular space] | several | - | - | -

Genes: dsbB, dsbA

Subsystem: Transport